Folate biosynthesis in Limosilactobacillus reuteri
Subsystem of Lactobacillus reuteri strain 111v (Tjmoutinho/Lactobacillus), a genome-scale metabolic model of Limosilactobacillus reuteri. It holds 10 reactions and 8 genes.
The model file names no subsystems; reactions are grouped by the subsystem or pathway that their identifiers have in BiGG, VMH, KEGG or MetaCyc, so a group may be only a fragment of its pathway.

1. 2-amino-4-hydroxy-6-(D-erythro-1,2,3-trihydroxypropyl)-7,8-dihydropteridine glycolaldehyde-lyase, EC 4.1.2.25
   Dihydroneopterin <-> Glycolaldehyde + 6-hydroxymethyl dihydropterin  (cytosol)
   Genes: 1598_._329_._peg_._422

2. ATP:2-amino-4-hydroxy-6-hydroxymethyl-7,8-dihydropteridine 6'-pyrophosphotransferase, EC 2.7.6.3
   ATP + 6-hydroxymethyl dihydropterin <-> AMP + H+ + 2-Amino-4-hydroxy-6-hydroxymethyl-7-8-dihydropteridinediphosphate  (cytosol)
   Genes: 1598_._329_._peg_._423

3. 2-amino-4-hydroxy-6-hydroxymethyl-7,8-dihydropteridine-diphosphate:4-aminobenzoate 2-amino-4-hydroxydihydropteridine-6-methenyltransferase, EC 2.5.1.15
   ABEE + 2-Amino-4-hydroxy-6-hydroxymethyl-7-8-dihydropteridinediphosphate -> PPi + H+ + Dihydropteroate  (cytosol)
   Genes: 1598_._329_._peg_._427 or 1598_._329_._peg_._2184

4. 2-amino-4-hydroxy-6-hydroxymethyl-7,8-dihydropteridine:4-aminobenzoate 2-amino-4-hydroxydihydropteridine-6-methenyltransferase, EC 2.5.1.15
   ABEE + 6-hydroxymethyl dihydropterin <-> H2O + Dihydropteroate  (cytosol)
   Genes: 1598_._329_._peg_._427 or 1598_._329_._peg_._2184

5. 7,8-dihydropteroate:L-glutamate ligase (ADP-forming), EC 6.3.2.12, 6.3.2.17
   ATP + L-Glutamate + Dihydropteroate -> ADP + Phosphate + H+ + Dihydrofolate  (cytosol)
   Genes: (1598_._329_._peg_._1336 or 1598_._329_._peg_._2197 or 1598_._329_._peg_._425) and (1598_._329_._peg_._1336 or 1598_._329_._peg_._2197 or 1598_._329_._peg_._425)

6. GTP 8,9-hydrolase, EC 3.5.4.16
   H2O + GTP -> Formamidopyrimidine nucleoside triphosphate  (cytosol)
   Genes: 1598_._329_._peg_._424

7. formamidopyrimidine nucleoside triphosphate amidohydrolase, EC 3.5.4.16
   H2O + Formamidopyrimidine nucleoside triphosphate <-> Formate + H+ + 2,5-Diaminopyrimidine nucleoside triphosphate  (cytosol)
   Genes: 1598_._329_._peg_._424

8. 2,5-Diaminopyrimidine nucleoside triphosphate mutase, EC 3.5.4.16
   2,5-Diaminopyrimidine nucleoside triphosphate <-> 2,5-Diamino-6-(5'-triphosphoryl-3',4'-trihydroxy-2'-oxopentyl)- amino-4-oxopyrimidine  (cytosol)
   Genes: 1598_._329_._peg_._424

9. 2-Amino-4-hydroxy-6-(erythro-1,2,3-trihydroxypropyl) dihydropteridine triphosphate hydrolase, EC 3.5.4.16
   2,5-Diamino-6-(5'-triphosphoryl-3',4'-trihydroxy-2'-oxopentyl)- amino-4-oxopyrimidine -> H2O + 7,8-Dihydroneopterin 3'-triphosphate  (cytosol)
   Genes: 1598_._329_._peg_._424

10. Tetrahydrofolate:L-glutamate gamma-ligase (ADP-forming), EC 6.3.2.17
   ATP + L-Glutamate + Tetrahydrofolate -> ADP + Phosphate + H+ + THF-L-glutamate  (cytosol)
   Genes: (1598_._329_._peg_._1336 or 1598_._329_._peg_._2197 or 1598_._329_._peg_._425) and (1598_._329_._peg_._1336 or 1598_._329_._peg_._2197 or 1598_._329_._peg_._425)